# Novobiocin biosynthesis - Brucella abortus 63 75
KEGG pathway babt00401
Organism: Brucella abortus 63 75 (Prokaryotes > Bacteria > Alphaproteobacteria > Brucella)
Projected from a reference pathway through KEGG orthologs, so not all of it need apply to this organism.
Class: Metabolism > Biosynthesis of other secondary metabolites

[Reactions]
* L-Tyrosine <=> 3-(4-Hydroxyphenyl)pyruvate. L-Tyrosine + 2-Oxoglutarate <=> 3-(4-Hydroxyphenyl)pyruvate + L-Glutamate (R00734, EC 2.6.1.1, 2.6.1.9). Catalysed by aspartate aminotransferase: DK49_1231; histidinol-phosphate aminotransferase: hisC (DK49_1680), DK49_421.
* Prephenate => 3-(4-Hydroxyphenyl)pyruvate. Prephenate + NAD+ <=> 3-(4-Hydroxyphenyl)pyruvate + CO2 + NADH + H+ (R01728, EC 1.3.1.12). Catalysed by cyclohexadieny/prephenate dehydrogenase: DK49_1682.
